Organism: Saccharomyces cerevisiae
Category: Metabolic

Description:
The biosynthesis of cardiolipin (CL) begins in the endoplasmic reticulum. Glycerone phosphate interacts with an NADPH resulting in the release of NADP and glycerol 3-phosphate. Glycerol 3-phosphate reacts with glycerol-3-phosphate O-acyltransferase resulting in the release of 1-acyl-sn-glycerol 3-phosphate (lysophosphatidic acid or LysoPA). The resulting compound reacts with an acyl-CoA via lysophosphatidate acyltransferase, resulting in the release of a phosphatidic acid (PA or 1,2-diacyl-sn-glycerol 3-phosphate). Phosphatidic acid is transported to the mitochondrial outer membrane. Once in, it gets transported into the mitochondrial inner membrane. The phosphatidic acid reacts with cytidine triphosphate through a phosphatidate cytidyltransferase resulting in the release of a CDP-diacylglycerol (CDP-DG). The resulting compound reacts with a glycerol 3-phosphate through a CDP-diacylglycerol-glycerol-3-phosphate 3-phosphatidyltransferase resulting in the release of cytidine monophosphate and phosphatidylglycerophosphate (PGP). PGP reacts with phosphatidylglycerophosphatase GEP4 resulting in the release of phosphatidylglycerol (PG). PG reacts with a CDP-DG through a cardiolipin synthase resulting in the release of CL and cytidine monophosphate. Cardiolipin remodelling begins with the removal of an acyl chain to form 1-monolysocardiolipin (1-MLCL) via the lipase Cld1p. This is followed by the enzyme Taz1p transferring an acyl chain from a phospholipid (e.g. phosphatidylcholine) to reform cardiolipin.

Proteins:
Glycerol-3-phosphate O-acyltransferase 2 (GPT2, P36148); Glycerol-3-phosphate O-acyltransferase 1 (SCT1, P32784); acyl-CoA:lyso-phospholipid acyltransferase (ALE1, Q08548); Probable 1-acyl-sn-glycerol-3-phosphate acyltransferase (SLC1, P33333); Lipase 4 (TGL4, P36165); Lysophosphatidic acid:oleoyl-CoA acyltransferase 1 (LOA1, Q06508); Lipase 5 (TGL5, Q12043); CDP-diacylglycerol--glycerol-3-phosphate 3-phosphatidyltransferase (PGS1, P25578); Phosphatidate cytidylyltransferase, mitochondrial (TAM41, P53230); Phosphatidylglycerophosphatase GEP4, mitochondrial (GEP4, P38812); Protein UPS1, mitochondrial (UPS1, Q05776); Mitochondrial distribution and morphology protein 34 (MDM34, P53083); Phosphatidate cytidylyltransferase (CDS1, P38221); Mitochondrial distribution and morphology protein 35 (MDM35, O60200); Maintenance of mitochondrial morphology protein 1 (MMM1, P41800); Mitochondrial distribution and morphology protein 10 (MDM10, P18409); Mitochondrial distribution and morphology protein 12 (MDM12, Q92328); Cardiolipin synthase (CMP-forming) (CRD1, Q07560); lipase Cldp1 (CENPK1137D_3078, N1P9W4); transacylase Taz1p (CENPK1137D_1833, N1NWI7)

Metabolites:
(2E)-Hexadecenoyl-CoA; 1-MLCL(0:0/12:0/12:0/20:1(13Z)); 1-palmitoylglycerol 3-phosphate; 2-MLCL(16:0/16:0/16:0/0:0); CDP-DG(12:0/12:0); CDP-DG(20:1(13Z)/24:1(11Z)); CL(12:0/12:0/20:1(13Z)/24:1(11Z)); Coenzyme A; Cytidine monophosphate; Cytidine triphosphate; Glycerol 3-phosphate; Glycerone phosphate; Hydrogen Ion; NADP; NADPH; PA(12:0/12:0); PG(12:0/12:0); PGP(12:0/12:0); Palmityl-CoA; Phosphate; Pyrophosphate; Water

Steps:
1. Hydrogen Ion + Glycerone phosphate + NADPH => NADP + Glycerol 3-phosphate
2. (2E)-Hexadecenoyl-CoA + Glycerol 3-phosphate => Coenzyme A + 1-palmitoylglycerol 3-phosphate; enzyme: Glycerol-3-phosphate O-acyltransferase (GPT2, SCT1)
3. Palmityl-CoA + 1-palmitoylglycerol 3-phosphate => Coenzyme A + PA(12:0/12:0); enzyme: oleoyl-CoA: lysophosphatidate acyltransferase (LOA1, ALE1, TGL4, SLC1, TGL5)
4. Transport: PA(12:0/12:0) [Endoplasmic Reticulum] => PA(12:0/12:0) [Mitochondrial Outer Membrane]; transporter: ERMES COMPLEX (MMM1, MDM12, MDM10, MDM34)
5. Transport: PA(12:0/12:0) [Mitochondrial Outer Membrane] => PA(12:0/12:0) [Inner Membrane]; transporter: Ups1/Mdm35p heterodimer (UPS1, MDM35)
6. Cytidine triphosphate + Hydrogen Ion + PA(12:0/12:0) => CDP-DG(12:0/12:0) + Pyrophosphate; enzyme: Phosphatidate cytidylyltransferase (CDS1, TAM41); EC 2.7.7.41
7. CDP-DG(12:0/12:0) + Glycerol 3-phosphate => Cytidine monophosphate + PGP(12:0/12:0) + Hydrogen Ion; enzyme: CDP-diacylglycerol--glycerol-3-phosphate 3-phosphatidyltransferase (PGS1); EC 2.7.8.5
8. Water + PGP(12:0/12:0) => PG(12:0/12:0) + Phosphate; enzyme: Phosphatidylglycerophosphatase GEP4, mitochondrial (GEP4); EC 3.1.3.27
9. PG(12:0/12:0) + CDP-DG(20:1(13Z)/24:1(11Z)) => Cytidine monophosphate + CL(12:0/12:0/20:1(13Z)/24:1(11Z)) + Hydrogen Ion; enzyme: Cardiolipin synthase (CMP-forming) (CRD1); EC 2.7.8.41
10. CL(12:0/12:0/20:1(13Z)/24:1(11Z)) => CL(12:0/12:0/20:1(13Z)/24:1(11Z)) (the change is not specified)
11. CL(12:0/12:0/20:1(13Z)/24:1(11Z)) => 1-MLCL(0:0/12:0/12:0/20:1(13Z)); enzyme: lipase Cldp1 (CENPK1137D_3078)
12. 1-MLCL(0:0/12:0/12:0/20:1(13Z)) => 2-MLCL(16:0/16:0/16:0/0:0)
13. 2-MLCL(16:0/16:0/16:0/0:0) => 2-MLCL(16:0/16:0/16:0/0:0) (the change is not specified)
14. 2-MLCL(16:0/16:0/16:0/0:0) => CL(12:0/12:0/20:1(13Z)/24:1(11Z)); enzyme: transacylase Taz1p (CENPK1137D_1833)

Pathway: Cardiolipin Biosynthesis CL(12:0/12:0/20:1(13Z)/24:1(11Z)) (SMP0005284, PW006082)